Glyoxylate and dicarboxylate metabolism in Helicobacter pylori Rif2
Subsystem of Path2Models BMID000000142817, a genome-scale metabolic model of Helicobacter pylori Rif2. It holds 15 reactions and 11 genes.
The model assigns no subsystems; reactions are grouped by the KEGG pathway of their KEGG reaction, so a group may be only a fragment of its pathway. Arrows are two-way because the pipeline did not curate directions.

1. isocitrate hydro-lyase (cis-aconitate-forming), EC 4.2.1.3
   H2O + cis-aconitate(3-) <=> isocitrate(3-)  (intracellular)
   Genes: C730_04010

2. citrate hydro-lyase (cis-aconitate-forming), EC 4.2.1.3, 4.2.1.4
   H2O + cis-aconitate(3-) <=> citrate  (intracellular)
   Genes: C730_04010

3. acetyl-CoA:oxaloacetate C-acetyltransferase (thioester-hydrolysing), EC 2.3.3.1, 2.3.3.3, 4.1.3.7
   H2O + acetyl-CoA(4-) + oxaloacetate <=> H(+) + CoA + citrate  (intracellular)
   Genes: C730_00120

4. Acetyl-CoA:acetyl-CoA C-acetyltransferase, EC 2.3.1.16, 2.3.1.9
   CoA + acetoacetyl-CoA(4-) <=> 2 acetyl-CoA(4-)  (intracellular)
   Genes: C730_03560

5. L-Glutamate:ammonia ligase (ADP-forming), EC 6.3.1.2
   H(+) + L-glutamine zwitterion + ADP + phosphate <=> NH4(+) + ATP + L-glutamate  (intracellular)
   Genes: C730_02630

6. Formamide amidohydrolase, EC 3.5.1.49
   formamide + H2O <=> NH4(+) + formate  (intracellular)
   Genes: C730_06400

7. 10-Formyltetrahydrofolate amidohydrolase, EC 3.5.1.10
   H2O + 10-formyltetrahydrofolate(2-) <=> H(+) + formate + (6S)-5,6,7,8-tetrahydrofolate  (intracellular)
   Genes: C730_07430

8. 5,10-Methylenetetrahydrofolate:glycine hydroxymethyltransferase, EC 2.1.2.1
   (6R)-5,10-methylenetetrahydrofolate + H2O + glycine <=> L-serine + (6S)-5,6,7,8-tetrahydrofolate  (intracellular)
   Genes: C730_00910

9. L-Serine:glyoxylate aminotransferase, EC 2.6.1.45
   L-serine + glyoxylate <=> glycine + 3-hydroxypyruvate  (intracellular)
   Genes: C730_00910

10. 4-hydroxy-2-oxoglutarate glyoxylate-lyase (pyruvate-forming), EC 4.1.1.3, 4.1.2.14, 4.1.3.16
   pyruvate + glyoxylate <=> 4-hydroxy-2-oxoglutarate(2-)  (intracellular)
   Genes: C730_05670

11. Glycolate:oxygen 2-oxidoreductase, EC 1.1.3.-, 1.1.3.15
   hydrogen peroxide + glyoxylate <=> glycolate + dioxygen  (intracellular)
   Genes: C730_03450

12. glycolate:NADP+ oxidoreductase, EC 1.1.1.26, 1.1.1.79
   H(+) + NADPH + glyoxylate <=> glycolate + NADP(+)  (intracellular)
   Genes: C730_03450

13. Glycolate:NAD+ oxidoreductase, EC 1.1.1.26, 1.1.1.29, 1.1.1.79
   H(+) + NADH(2-) + glyoxylate <=> glycolate + NAD(+)  (intracellular)
   Genes: C730_03450

14. glycolate:acceptor 2-oxidoreductase, EC 1.1.99.14
   AH2 + glyoxylate <=> glycolate + an oxidized electron acceptor  (intracellular)
   Genes: C730_03450

15. hydrogen-peroxide:hydrogen-peroxide oxidoreductase, EC 1.11.1.21, 1.11.1.6
   2 H2O + dioxygen <=> 2 hydrogen peroxide  (intracellular)
   Genes: C730_02495 or C730_04490